Ubiquinone and other terpenoid-quinone biosynthesis in Shigella flexneri 2002017
Subsystem of AGORA 1.03 Shigella flexneri 2002017, a genome-scale metabolic model of Shigella flexneri 2002017. It holds 27 reactions and 23 genes.

1. oxidoreductase (2OMMBOX)
   2-Octaprenyl-3-methyl-6-methoxy-1,4-benzoquinone + Nicotinamide adenine dinucleotide phosphate - reduced + O2 → Water + Nicotinamide adenine dinucleotide phosphate + 2-Octaprenyl-3-methyl-5-hydroxy-6-methoxy-1,4-benzoquinone  (cytosol)
   Genes: g.2556.peg.2522 or g.2556.peg.5217

2. 3-demethylubiquinone-9 3-o-methyltransferase (DMQMT2)
   S-Adenosyl-L-methionine + 2-Octaprenyl-3-methyl-5-hydroxy-6-methoxy-1,4-benzoquinone ⇌ S-Adenosyl-L-homocysteine + Ubiquinone-8  (cytosol)
   Genes: g.2556.peg.1661

3. S-adenosylmethione:2-demthylmenaquinone methyltransferase (menaquinone 8) (AMMQT8r)
   2-Demethylmenaquinone 8 + S-Adenosyl-L-methionine ⇌ S-Adenosyl-L-homocysteine + proton + Menaquinone 8  (cytosol)
   Genes: unknown gene

4. Chorismate pyruvate lyase (CHRPL), EC 4.1.3.40
   chorismate → 4-hydroxybenzoate + pyruvate  (cytosol)
   Genes: 591020.3.peg.4879

5. Hydroxybenzoate octaprenyltransferase (HBZOPT), EC 2.5.1.39
   4-hydroxybenzoate + all-trans-Octaprenyl diphosphate → 3-Octaprenyl-4-hydroxybenzoate + Diphosphate  (cytosol)
   Genes: 591020.3.peg.4878

6. Octaprenyl-hydroxybenzoate decarboxylase (OPHBDC), EC 4.1.1.98
   3-Octaprenyl-4-hydroxybenzoate + proton → 2-Octaprenylphenol + carbon dioxide  (cytosol)
   Genes: g.2556.peg.3163 or g.2556.peg.2789 or g.2556.peg.2816

7. R04987 (NOPHMO)
   2-Octaprenylphenol + proton + Nicotinamide adenine dinucleotide phosphate - reduced + O2 → 2-Octaprenyl-6-hydroxyphenol + Water + Nicotinamide adenine dinucleotide phosphate  (cytosol)
   Genes: g.2556.peg.3316

8. 2-octaprenyl-6-hydroxyphenol methylase (OHPHM), EC 2.1.1.222
   2-Octaprenyl-6-hydroxyphenol + S-Adenosyl-L-methionine → 2-Octaprenyl-6-methoxyphenol + S-Adenosyl-L-homocysteine + proton  (cytosol)
   Genes: 591020.3.peg.2771

9. 2-octaprenyl-6-methoxyphenol hydroxylase (2OMPHH)
   2-Octaprenyl-6-methoxyphenol + O2 → 2-Octaprenyl-6-methoxy-1,4-benzoquinone + Water  (cytosol)
   Genes: g.2556.peg.2869

10. 2-octaprenyl-6-methoxyphenol hydroxylase (anaerobic) (OMPHHX3)
   2-Octaprenyl-6-methoxyphenol + 2 ATP + 3 Water + Nicotinamide adenine dinucleotide → 2-Octaprenyl-6-methoxy-1,4-benzoquinol + 2 ADP + 3 proton + Nicotinamide adenine dinucleotide - reduced + 2 hydrogenphosphate  (cytosol)

11. 2-Octaprenyl-6-methoxy-benzoquinol methylase (OMBZLM), EC 2.1.1.201
   2-Octaprenyl-6-methoxy-1,4-benzoquinol + S-Adenosyl-L-methionine → 2-Octaprenyl-3-methyl-6-methoxy- 1,4-benzoquinol + S-Adenosyl-L-homocysteine + proton  (cytosol)
   Genes: 591020.3.peg.4569

12. 2-Octaprenyl-3-methyl-6-methoxy-1,4-benzoquinol hydroxylase (OMMBLHX)
   2-Octaprenyl-3-methyl-6-methoxy- 1,4-benzoquinol + 0.5 O2 → 2-Octaprenyl-3-methyl-5-hydroxy-6-methoxy-1,4-benzoquinol  (cytosol)
   Genes: 591020.3.peg.3428

13. 3-Dimethylubiquinonol 3-methyltransferase (DMQMT), EC 2.1.1.64
   2-Octaprenyl-3-methyl-5-hydroxy-6-methoxy-1,4-benzoquinol + S-Adenosyl-L-methionine → S-Adenosyl-L-homocysteine + proton + Ubiquinol-8  (cytosol)
   Genes: 591020.3.peg.2771

14. 2-Octaprenyl-3-methyl-6-methoxy-1,4-benzoquinol hydroxylase (anaerobic) (OMMBLHX3)
   2-Octaprenyl-3-methyl-6-methoxy- 1,4-benzoquinol + 2 ATP + 3 Water + Nicotinamide adenine dinucleotide → 2-Octaprenyl-3-methyl-5-hydroxy-6-methoxy-1,4-benzoquinol + 2 ADP + 3 proton + Nicotinamide adenine dinucleotide - reduced + 2 hydrogenphosphate  (cytosol)

15. 2-Octaprenylphenol hydroxylase (OPHHX)
   2-Octaprenylphenol + 0.5 O2 → 2-Octaprenyl-6-hydroxyphenol  (cytosol)
   Genes: 591020.3.peg.4571

16. 2-Octaprenylphenol hydroxylase (anaerobic) (OPHHX3)
   2-Octaprenylphenol + 2 ATP + 3 Water + Nicotinamide adenine dinucleotide → 2-Octaprenyl-6-hydroxyphenol + 2 ADP + 3 proton + Nicotinamide adenine dinucleotide - reduced + 2 hydrogenphosphate  (cytosol)

17. isochorismate synthase (ICHORS), EC 5.4.4.2
   chorismate ⇌ Isochorismate  (cytosol)
   Genes: 591020.3.peg.2809

18. 2-succinyl-5-enolpyruvyl-6-hydroxy-3-cyclohexene-1-carboxylic-acid synthase (SEPHCHS)
   2-Oxoglutarate + proton + Isochorismate → 2-Succinyl-5-enolpyruvyl-6-hydroxy-3-cyclohexene-1-carboxylate + carbon dioxide  (cytosol)
   Genes: 591020.3.peg.2808

19. 2-succinyl-6-hydroxy-2,4-cyclohexadiene-1-carboxylate synthase (SHCHCS3), EC 4.2.99.20
   2-Succinyl-5-enolpyruvyl-6-hydroxy-3-cyclohexene-1-carboxylate → 2-Succinyl-6-hydroxy-2,4-cyclohexadiene-1-carboxylate + pyruvate  (cytosol)
   Genes: 591020.3.peg.2807

20. O-succinylbenzoate-CoA synthase (SUCBZS), EC 4.2.1.113
   2-Succinyl-6-hydroxy-2,4-cyclohexadiene-1-carboxylate → Water + o-Succinylbenzoate  (cytosol)
   Genes: 591020.3.peg.2805

21. o-succinylbenzoate-CoA ligase (SUCBZL), EC 6.2.1.26
   ATP + Coenzyme A + o-Succinylbenzoate → AMP + Diphosphate + O-Succinylbenzoyl-CoA  (cytosol)
   Genes: 591020.3.peg.2804

22. 1,4-dihydroxy-2-naphthoyl-CoA synthase (DHNAS)
   proton + O-Succinylbenzoyl-CoA → 1,4-Dihydroxy-2-naphthoyl-CoA + Water  (cytosol)
   Genes: 591020.3.peg.2806

23. 1,4-dihydroxy-2-naphthoyl-CoA hydrolase (NCOAH)
   1,4-Dihydroxy-2-naphthoyl-CoA + Water → Coenzyme A + 1,4-Dihydroxy-2-naphthoate + proton  (cytosol)
   Genes: 591020.3.peg.2069

24. 1,4-dihydroxy-2-naphthoate octaprenyltransferase (DHNAOT)
   1,4-Dihydroxy-2-naphthoate + all-trans-Octaprenyl diphosphate → 2-Demethylmenaquinone 8 + carbon dioxide + proton + Diphosphate  (cytosol)
   Genes: 591020.3.peg.4685

25. 1,4-dihydroxy-2-naphthoate octaprenyltransferase (DHNAOT4), EC 2.5.1.74
   1,4-Dihydroxy-2-naphthoate + proton + all-trans-Octaprenyl diphosphate → 2-Demethylmenaquinol 8 + carbon dioxide + Diphosphate  (cytosol)
   Genes: unknown gene

26. S-adenosylmethione:2-demthylmenaquinole methyltransferase (menaquinone 8) (AMMQLT8), EC 2.1.1.163
   2-Demethylmenaquinol 8 + S-Adenosyl-L-methionine → S-Adenosyl-L-homocysteine + proton + Menaquinol 8  (cytosol)
   Genes: 591020.3.peg.4569

27. naphthoate synthase (NPHS), EC 4.1.3.36
   O-Succinylbenzoyl-CoA → Coenzyme A + 1,4-Dihydroxy-2-naphthoate  (cytosol)
   Genes: g.2556.peg.2389

Genes: g.2556.peg.2522, g.2556.peg.5217, g.2556.peg.2869, 591020.3.peg.4569, 591020.3.peg.4879, 591020.3.peg.4685, 591020.3.peg.2806, 591020.3.peg.2771, g.2556.peg.1661, 591020.3.peg.4878, 591020.3.peg.2809, 591020.3.peg.2069, g.2556.peg.3316, g.2556.peg.2389, 591020.3.peg.3428, g.2556.peg.3163, g.2556.peg.2789, g.2556.peg.2816, 591020.3.peg.4571, 591020.3.peg.2808, 591020.3.peg.2807, 591020.3.peg.2804, 591020.3.peg.2805